2015_01_13_model (marichards/methanococcus): Reactions with no subsystem (part 1 of 2)
Organism: an organism or community that the file does not name
206 reactions and 118 genes.

1. aminopeptidase (rxn12636_c0)
   H + H2O + met-L-ala-L <-> L-Methionine + L-Alanine  (cytosol)
   Genes: mmp1204 or mmp1444

2. aminopeptidase (rxn12644_c0)
   H2O + ala-L-Thr-L <-> L-Alanine + L-Threonine  (cytosol)
   Genes: mmp1204 or mmp1444

3. aminopeptidase (rxn12640_c0)
   H2O + ala-L-glu-L <-> L-Alanine + L-Glutamate  (cytosol)
   Genes: mmp1204 or mmp1444

4. aminopeptidase (rxn12641_c0), EC 3.4.13.18
   H2O + L-alanylglycine <-> L-Alanine + Glycine  (cytosol)
   Genes: mmp1204 or mmp1444

5. aminopeptidase (rxn12637_c0), EC 3.4.13.18
   H2O + gly-asp-L <-> L-Aspartate + Glycine  (cytosol)
   Genes: mmp1204 or mmp1444

6. Gly-Cys aminopeptidase (rxn12844_c0), EC 3.4.11.2
   H2O + Gly-Cys <-> Glycine + L-Cysteine  (cytosol)
   Genes: mmp1204 or mmp1444

7. aminopeptidase (rxn12645_c0)
   H2O + gly-asn-L <-> Glycine + L-Asparagine  (cytosol)
   Genes: mmp1204 or mmp1444

8. Gly-Leu aminopeptidase (rxn12845_c0), EC 3.4.11.2
   H2O + Gly-Leu <-> Glycine + L-Leucine  (cytosol)
   Genes: mmp1204 or mmp1444

9. aminopeptidase (rxn12646_c0), EC 3.4.13.18
   H2O + Gly-Gln <-> Glycine + L-Glutamine  (cytosol)
   Genes: mmp1204 or mmp1444

10. Gly-Phe aminopeptidase (rxn12846_c0), EC 3.4.11.2
   H2O + Gly-Phe <-> Glycine + L-Phenylalanine  (cytosol)
   Genes: mmp1204 or mmp1444

11. aminopeptidase (rxn12634_c0)
   H2O + gly-glu-L <-> Glycine + L-Glutamate  (cytosol)
   Genes: mmp1204 or mmp1444

12. Gly-Try aminopeptidase (rxn12847_c0), EC 3.4.11.2
   H2O + Gly-Tyr <-> Glycine + L-Tyrosine  (cytosol)
   Genes: mmp1204 or mmp1444

13. aminopeptidase (rxn12635_c0), EC 3.4.13.18
   H2O + Gly-Met <-> L-Methionine + Glycine  (cytosol)
   Genes: mmp1204 or mmp1444

14. acetyl-phosphate ammonia:thioredoxin disulfide (rxn11676_c0), EC 1.21.4.2
   2 H + Reduced thioredoxin + Phosphate + Glycine -> Oxidized thioredoxin + H2O + NH3 + Acetylphosphate  (cytosol)

15. Hydrogenobyrinate  <=> Hydrogenobyrinate a,c diamide (rxn11544_c0)
   H2O + 2 ATP + 2 L-Glutamine + Hydrogenobyrinate <-> 2 ADP + PPi + 2 L-Glutamate + Hydrogenobyrinate_diamide  (cytosol)
   Genes: mmp1478 or mmp1477 or mmp0028

16. 4-Hydroxy-L-glutamate:2-oxoglutarate aminotransferase (rxn02339_c0), EC 2.6.1.23, 2.6.1.1
   2-Oxoglutarate + 4-Hydroxy-L-glutamate <-> L-Glutamate + 4-Hydroxy-2-oxoglutarate  (cytosol)
   Genes: mmp1396 or mmp1216 or mmp1072

17. aminopeptidase (rxn12639_c0), EC 3.4.13.18
   H2O + Ala-Gln <-> L-Alanine + L-Glutamine  (cytosol)
   Genes: mmp1204 or mmp1444

18. aminopeptidase (rxn12633_c0), EC 3.4.13.18
   H2O + ala-L-asp-L <-> L-Alanine + L-Aspartate  (cytosol)
   Genes: mmp1204 or mmp1444

19. aminopeptidase (rxn12642_c0), EC 3.4.13.18
   H2O + Ala-His <-> L-Alanine + L-Histidine  (cytosol)
   Genes: mmp1204 or mmp1444

20. NCAIR synthetase and NCAIR mutase (rxn05229_c0)
   ATP + AIR + H2CO3 -> H + Phosphate + 5'-Phosphoribosyl-4-carboxy-5-aminoimidazole + ADP  (cytosol)
   Genes: mmp0282

21. isohexadecanoyl-phosphatidate cytidylyltransferase (rxn10225_c0), EC 2.7.7.41
   1_2-diisohexadecanoyl-sn-glycerol_3-phosphate + CTP <-> CDP-1_2-diisohexadecanoylglycerol + PPi  (cytosol)
   Genes: mmp1698

22. isohexadecanoyl-CDPdiacylglycerol-serine O-phosphatidyltransferase (rxn10231_c0), EC 2.7.8.8
   L-Serine + CDP-1_2-diisohexadecanoylglycerol -> H + CMP + Diisohexadecanoylphosphatidylserine  (cytosol)
   Genes: mmp1171

23. NAD kinase (dTTP) (rxn10060_c0), EC 2.7.1.23
   NAD + TTP <-> NADP + dTDP  (cytosol)
   Genes: mmp1489

24. myristoyl-lipoteichoic acid synthesis (n=24), linked, N-acetylglucosamine substituted (rxn10308_c0), EC 2.7.8.-
   Myristoyllipoteichoic_acid_n=24__linked__unsubstituted + 24 UDP-N-acetylglucosamine <-> 24 UDP + Myristoyllipoteichoic_acid_n=24__linked__N-acetyl-D-glucosamine  (cytosol)
   Genes: mmp1423

25. FACOAL150(ISO) (rxn05249_c0), EC 6.2.1.3
   H + CoA + ATP + fa3 -> PPi + AMP + Iso C150 CoA C36H60N7O17P3S1  (cytosol)
   Genes: mmp0566

26. Undecaprenyl-diphospho-N-acetylmuramoyl-(N-acetylglucosamine)- (rxn03409_c0), EC 6.3.1.2
   ATP + NH3 + Undecaprenyl-diphospho-N-acetylmuramoyl-N-acetylglucosamine-L-ala-D-glu-meso-2-6-diaminopimeloyl-D-ala-D-ala -> H + Phosphate + ADP + Undecaprenyl-diphospho-N-acetylmuramoyl-N-acetylglucosamine-L-alanyl-D-glutaminyl-meso-2_6-diaminopimeloyl-D-alanyl-D-alanine  (cytosol)
   Genes: mmp1206

27. Protein biosynthesis (rxn13782_c0)
   -> Protein_biosynthesis  (cytosol)
   Genes: mmp1060 and mmp0326 and mmp0946 and mmp0575 and mmp0397 and mmp1592 and mmp1255 and mmp1011 and mmp1026 and mmp1474 and mmp0697 and mmp1510 and mmp0263 and mmp1614 and mmp0584 and mmp1496 and mmp0414 and mmp1616

28. anteisoheptadecanoyl-lipoteichoic acid synthesis (n=24), linked, N-acetylglucosamine substituted (rxn10311_c0), EC 2.7.8.-
   24 UDP-N-acetylglucosamine + Anteisoheptadecanoyllipoteichoic_acid_n=24__linked__unsubstituted <-> 24 UDP + Anteisoheptadecanoyllipoteichoic_acid_n=24__linked__N-acetyl-D-glucosamine  (cytosol)
   Genes: mmp1423

29. 2-Acetolactate carboxy-lyase (rxn02113_c0), EC 4.1.1.5
   H + ALCTT -> CO2 + ACTN  (cytosol)
   Genes: mmp0613

30. DNA replication (rxn13783_c0)
   -> DNA_replication  (cytosol)
   Genes: (mmp0402 or mmp1397) and mmp1516 and mmp0594 and mmp0956 and mmp1286 and mmp0970

31. succinate dehyrdogenase (rxn10126_c0)
   Ubiquinone-8 + FADH2 -> FAD + Ubiquinol-8  (cytosol)
   Genes: mmp1277 and mmp1067

32. CDP-diacylglycerol synthetase (n-C14:1) (rxn08308_c0), EC 2.7.7.41
   CTP + 1_2-ditetradec-7-enoyl-sn-glycerol_3-phosphate <-> PPi + CDP-1_2-ditetradec-7-enoylglycerol  (cytosol)
   Genes: mmp1698

33. Phosphatidylserine syntase (n-C14:1) (rxn09207_c0), EC 2.7.8.8
   L-Serine + CDP-1_2-ditetradec-7-enoylglycerol -> H + CMP + phosphatidylserine_ditetradec-7-enoyl  (cytosol)
   Genes: mmp1171

34. CDP-diacylglycerol synthetase (n-C16:0) (rxn08309_c0), EC 2.7.7.41
   CTP + 1_2-dihexadecanoyl-sn-glycerol_3-phosphate <-> PPi + CDP-1_2-dihexadecanoylglycerol  (cytosol)
   Genes: mmp1698

35. Phosphatidylserine syntase (n-C16:0) (rxn09208_c0), EC 2.7.8.8
   L-Serine + CDP-1_2-dihexadecanoylglycerol -> H + CMP + phosphatidylserine_dihexadecanoyl  (cytosol)
   Genes: mmp1171

36. CDP-diacylglycerol synthetase (n-C18:1) (rxn08312_c0), EC 2.7.7.41
   CTP + 1_2-dioctadec-11-enoyl-sn-glycerol_3-phosphate <-> PPi + CDP-1_2-dioctadec-11-enoylglycerol  (cytosol)
   Genes: mmp1698

37. Phosphatidylserine syntase (n-C18:1) (rxn09211_c0), EC 2.7.8.8
   L-Serine + CDP-1_2-dioctadec-11-enoylglycerol -> H + CMP + phosphatidylserine_dioctadec-11-enoyl  (cytosol)
   Genes: mmp1171

38. isohexadecanoyl-lipoteichoic acid synthesis (n=24), linked, N-acetylglucosamine substituted (rxn10315_c0), EC 2.7.8.-
   24 UDP-N-acetylglucosamine + Isohexadecanoyllipoteichoic_acid_n=24__linked__unsubstituted <-> 24 UDP + Isohexadecanoyllipoteichoic_acid_n=24__linked__N-acetyl-D-glucosamine  (cytosol)
   Genes: mmp1423

39. stearoyl-lipoteichoic acid synthesis (n=24), linked, N-acetylglucosamine substituted (rxn10309_c0), EC 2.7.8.-
   24 UDP-N-acetylglucosamine + Stearoyllipoteichoic_acid_n=24__linked__unsubstituted <-> 24 UDP + Stearoyllipoteichoic_acid_n=24__linked__N-acetyl-D-glucosamine  (cytosol)
   Genes: mmp1423

40. FACOAL160(ISO) (rxn05250_c0), EC 6.2.1.3
   H + CoA + ATP + fa6 -> PPi + AMP + Iso C160 CoA C37H62N7O17P3S1  (cytosol)
   Genes: mmp0566

41. hydrogen peroxide reductase (thioredoxin) (rxn09296_c0), EC 1.11.1.-
   Reduced thioredoxin + H2O2 -> Oxidized thioredoxin + 2 H2O  (cytosol)
   Genes: mmp1635 or mmp0958

42. isotetradecanoyl-phosphatidate cytidylyltransferase (rxn10222_c0), EC 2.7.7.41
   CTP + 1_2-diisotetradecanoyl-sn-glycerol_3-phosphate <-> PPi + CDP-1_2-diisotetradecanoylglycerol  (cytosol)
   Genes: mmp1698

43. isotetradecanoyl-CDPdiacylglycerol-serine O-phosphatidyltransferase (rxn10228_c0), EC 2.7.8.8
   L-Serine + CDP-1_2-diisotetradecanoylglycerol -> H + CMP + Diisotetradecanoylphosphatidylserine  (cytosol)
   Genes: mmp1171

44. RNA transcription (rxn13784_c0)
   -> RNA_transcription  (cytosol)
   Genes: mmp1526 and mmp0323

45. FACOAL170(ISO) (rxn05252_c0), EC 6.2.1.3
   H + CoA + ATP + fa11 -> PPi + AMP + Iso C170 CoA C38H64N7O17P3S1  (cytosol)
   Genes: mmp0566

46. isoheptadecanoyl-1-acylglycerol-3-phosphate O-acyltransferase (rxn10214_c0), EC 2.3.1.51
   Iso C170 CoA C38H64N7O17P3S1 + 1-isoheptadecanoyl-sn-glycerol_3-phosphate -> CoA + 1_2-diisoheptadecanoyl-sn-glycerol_3-phosphate  (cytosol)

47. isoheptadecanoyl-phosphatidate cytidylyltransferase (rxn10220_c0), EC 2.7.7.41
   CTP + 1_2-diisoheptadecanoyl-sn-glycerol_3-phosphate <-> PPi + CDP-1_2-diisoheptadecanoylglycerol  (cytosol)
   Genes: mmp1698

48. isoheptadecanoyl-CDPdiacylglycerol-serine O-phosphatidyltransferase (rxn10226_c0), EC 2.7.8.8
   L-Serine + CDP-1_2-diisoheptadecanoylglycerol -> H + CMP + Diisoheptadecanoylphosphatidylserine  (cytosol)
   Genes: mmp1171

49. isoheptadecanoyl-phosphatidylserine decarboxylase (rxn10232_c0), EC 4.1.1.65
   2 H + Diisoheptadecanoylphosphatidylserine -> CO2 + Diisoheptadecanoylphosphatidylethanolamine  (cytosol)

50. isoheptadecanoyl-CDPdiacylglycerol:sn-glycerol-3-phosphate 3-phosphatidyltransferase (rxn10259_c0), EC 2.7.8.5
   CDP-1_2-diisoheptadecanoylglycerol + Glycerol-3-phosphate -> CMP + Diisoheptadecanoylphosphatidylglycerophosphate  (cytosol)

51. isoheptadecanoyl-Phosphatidylglycerophosphate phosphohydrolase (rxn10265_c0), EC 3.1.3.27
   H2O + Diisoheptadecanoylphosphatidylglycerophosphate -> H + Phosphate + Diisoheptadecanoylphosphatidylglycerol  (cytosol)
   Genes: mmp1631

52. isoheptadecanoyl-cardiolipin synthase (rxn10337_c0)
   2 Diisoheptadecanoylphosphatidylglycerol -> Glycerol + Isoheptadecanoylcardiolipin_B._subtilis  (cytosol)

53. isoheptadecanoyl-glycerol-3-phosphate O-acyltransferase (rxn10205_c0), EC 2.3.1.15
   Iso C170 CoA C38H64N7O17P3S1 + Glycerol-3-phosphate -> CoA + 1-isoheptadecanoyl-sn-glycerol_3-phosphate  (cytosol)

54. CDP-diacylglycerol synthetase (n-C14:0) (rxn08307_c0), EC 2.7.7.41
   CTP + 1_2-ditetradecanoyl-sn-glycerol_3-phosphate <-> PPi + CDP-1_2-ditetradecanoylglycerol  (cytosol)
   Genes: mmp1698

55. Phosphatidylserine syntase (n-C14:0) (rxn09206_c0), EC 2.7.8.8
   L-Serine + CDP-1_2-ditetradecanoylglycerol -> H + CMP + phosphatidylserine_ditetradecanoyl  (cytosol)
   Genes: mmp1171

56. FACOAL140(ISO) (rxn05247_c0), EC 6.2.1.3
   H + CoA + ATP + fa1 -> PPi + AMP + Iso C140 CoA C35H58N7O17P3S1  (cytosol)
   Genes: mmp0566

57. FACOAL150(anteiso) (rxn05248_c0), EC 6.2.1.3
   H + CoA + ATP + fa4 -> PPi + AMP + Anteiso C150 CoA C36H60N7O17P3S1  (cytosol)
   Genes: mmp0566

58. isopentadecanoyl-phosphatidate cytidylyltransferase (rxn10223_c0), EC 2.7.7.41
   CTP + 1_2-diisopentadecanoyl-sn-glycerol_3-phosphate <-> PPi + CDP-1_2-diisopentadecanoylglycerol  (cytosol)
   Genes: mmp1698

59. isopentadecanoyl-CDPdiacylglycerol-serine O-phosphatidyltransferase (rxn10229_c0), EC 2.7.8.8
   L-Serine + CDP-1_2-diisopentadecanoylglycerol -> H + CMP + Diisopentadecanoylphosphatidylserine  (cytosol)
   Genes: mmp1171

60. palmitoyl-lipoteichoic acid synthesis (n=24), linked, N-acetylglucosamine substituted (rxn10307_c0), EC 2.7.8.-
   24 UDP-N-acetylglucosamine + Palmitoyllipoteichoic_acid_n=24__linked__unsubstituted <-> 24 UDP + Palmitoyllipoteichoic_acid_n=24__linked__N-acetyl-D-glucosamine  (cytosol)
   Genes: mmp1423

61. isotetradecanoyl-lipoteichoic acid synthesis (n=24), linked, N-acetylglucosamine substituted (rxn10312_c0), EC 2.7.8.-
   24 UDP-N-acetylglucosamine + Isotetradecanoyllipoteichoic_acid_n=24__linked__unsubstituted <-> 24 UDP + Isotetradecanoyllipoteichoic_acid_n=24__linked__N-acetyl-D-glucosamine  (cytosol)
   Genes: mmp1423

62. FACOAL170(anteiso) (rxn05251_c0), EC 6.2.1.3
   H + CoA + ATP + fa12 -> PPi + AMP + Anteiso C170 CoA C38H64N7O17P3S1  (cytosol)
   Genes: mmp0566

63. anteisoheptadecanoyl-1-acylglycerol-3-phosphate O-acyltransferase (rxn10215_c0), EC 2.3.1.51
   Anteiso C170 CoA C38H64N7O17P3S1 + 1-anteisoheptadecanoyl-sn-glycerol_3-phosphate -> CoA + 1_2-dianteisoheptadecanoyl-sn-glycerol_3-phosphate  (cytosol)

64. anteisoheptadecanoyl-phosphatidate cytidylyltransferase (rxn10221_c0), EC 2.7.7.41
   CTP + 1_2-dianteisoheptadecanoyl-sn-glycerol_3-phosphate <-> PPi + CDP-1_2-dianteisoheptadecanoylglycerol  (cytosol)
   Genes: mmp1698

65. anteisoheptadecanoyl-CDPdiacylglycerol-serine O-phosphatidyltransferase (rxn10227_c0), EC 2.7.8.8
   L-Serine + CDP-1_2-dianteisoheptadecanoylglycerol -> H + CMP + Dianteisoheptadecanoylphosphatidylserine  (cytosol)
   Genes: mmp1171

66. anteisoheptadecanoyl-phosphatidylserine decarboxylase (rxn10233_c0), EC 4.1.1.65
   2 H + Dianteisoheptadecanoylphosphatidylserine -> CO2 + Dianteisoheptadecanoylphosphatidylethanolamine  (cytosol)

67. anteisoheptadecanoyl-CDPdiacylglycerol:sn-glycerol-3-phosphate 3-phosphatidyltransferase (rxn10260_c0), EC 2.7.8.5
   CDP-1_2-dianteisoheptadecanoylglycerol + Glycerol-3-phosphate -> CMP + Dianteisoheptadecanoylphosphatidylglycerophosphate  (cytosol)

68. anteisoheptadecanoyl-Phosphatidylglycerophosphate phosphohydrolase (rxn10266_c0), EC 3.1.3.27
   H2O + Dianteisoheptadecanoylphosphatidylglycerophosphate -> H + Phosphate + Dianteisoheptadecanoylphosphatidylglycerol  (cytosol)
   Genes: mmp1631

69. anteisoheptadecanoyl-cardiolipin synthase (rxn10338_c0)
   2 Dianteisoheptadecanoylphosphatidylglycerol -> Glycerol + Anteisoheptadecanoylcardiolipin_B._subtilis  (cytosol)

70. anteisoheptadecanoyl-glycerol-3-phosphate O-acyltransferase (rxn10206_c0), EC 2.3.1.15
   Anteiso C170 CoA C38H64N7O17P3S1 + Glycerol-3-phosphate -> CoA + 1-anteisoheptadecanoyl-sn-glycerol_3-phosphate  (cytosol)

71. isoheptadecanoyl-lipoteichoic acid synthesis (n=24), linked, N-acetylglucosamine substituted (rxn10310_c0), EC 2.7.8.-
   24 UDP-N-acetylglucosamine + Isoheptadecanoyllipoteichoic_acid_n=24__linked__unsubstituted <-> 24 UDP + Isoheptadecanoyllipoteichoic_acid_n=24__linked__N-acetyl-D-glucosamine  (cytosol)
   Genes: mmp1423

72. Undecaprenyl-diphospho-N-acetylmuramoyl-(N-acetylglucosamine)- (rxn03406_c0), EC 6.3.1.2
   ATP + NH3 + Undecaprenyl-diphospho-N-acetylmuramoyl-N-acetylglucosamine-L-alanyl-D-glutamyl-L-lysyl-D-alanyl-D-alanine -> H + Phosphate + ADP + Undecaprenyl-diphospho-N-acetylmuramoyl-N-acetylglucosamine-L-alanyl-D-glutaminyl-L-lysyl-D-alanyl-D-alanine  (cytosol)
   Genes: mmp1206

73. cpd00155 phosphorylase (rxn05740_c0), EC 2.4.1.1
   H + Phosphate + Glycogen <-> Glucose-1-phosphate + glycogenn-1  (cytosol)
   Genes: mmp1220

74. aminopeptidase (rxn12638_c0)
   H2O + gly-pro-L -> H + Glycine + L-Proline  (cytosol)
   Genes: mmp1204 or mmp1444

75. aminopeptidase (rxn12643_c0), EC 3.4.13.18
   H2O + Ala-Leu -> L-Alanine + L-Leucine  (cytosol)
   Genes: mmp1204 or mmp1444

76. CDP-diacylglycerol synthetase (n-C12:0) (rxn08306_c0), EC 2.7.7.41
   CTP + 1_2-didodecanoyl-sn-glycerol_3-phosphate <-> PPi + CDP-1_2-didodecanoylglycerol  (cytosol)
   Genes: mmp1698

77. Phosphatidylserine syntase (n-C12:0) (rxn09205_c0), EC 2.7.8.8
   L-Serine + CDP-1_2-didodecanoylglycerol -> H + CMP + phosphatidylserine_didodecanoyl  (cytosol)
   Genes: mmp1171

78. fatty-acid--CoA ligase (octadecenoate) (rxn09448_c0), EC 6.2.1.3
   H + CoA + ATP + octadecenoate -> PPi + AMP + Octadecenoyl-CoA  (cytosol)
   Genes: mmp0566

79. Fatty acid oxidation (double bond on odd num. carbon), peroxisomal (rxn09467_c0)
   8 CoA + 8 H2O + 8 NAD + 7 O2 + Octadecenoyl-CoA -> 8 H + 9 Acetyl-CoA + 8 NADH + 7 H2O2  (cytosol)

80. Pyruvate Oxidoreductase (rxn05938_c0), EC 1.2.7.1
   H + CO2 + Acetyl-CoA + Reducedferredoxin <-> CoA + Oxidizedferredoxin + Pyruvate  (cytosol)
   Genes: mmp1504 and mmp1502 and mmp1505 and mmp1507 and mmp1503 and mmp1506

81. Formylmethanofuran:(NAD) oxidoreductase (rxn11938_c0), EC 1.2.99.5
   H2O + Oxidizedferredoxin + Formylmethanofuran <-> H + CO2 + Reducedferredoxin + Methanofuran  (cytosol)
   Genes: (mmp1244 and mmp1245 and mmp1246 and mmp1247 and mmp1248 and (mmp1249 or mmp0070)) or (mmp0508 and mmp0509 and mmp0510 and (mmp0511 or mmp0512))

82. 2-oxoglutarate synthase (rev) (rxn05939_c0), EC 1.2.7.3
   H + CO2 + Reducedferredoxin + Succinyl-CoA <-> CoA + 2-Oxoglutarate + Oxidizedferredoxin  (cytosol)
   Genes: mmp1687 and mmp1316 and mmp0003 and mmp1315

83. HdrABC
   Oxidizedferredoxin + CoM-S-S-CoB + 2 H2 -> 2 H + Reducedferredoxin + CoM + HTP  (cytosol)
   Genes: ((mmp0825 and mmp0821 and mmp0822 and mmp0823 and mmp0824) or (mmp1697 and mmp1692 and mmp1693 and mmp1694 and mmp1695 and mmp1696)) and ((mmp1053 and mmp1054) or (mmp1155 and mmp1154))

84. Succinate oxidoreductase (SuccOR)
   Fumarate + CoM + HTP -> Succinate + CoM-S-S-CoB  (cytosol)
   Genes: mmp1277 and mmp1067

85. Formate-utilizing heterodisulfide reductase (Hdr_formate)
   2 Formate + Oxidizedferredoxin + CoM-S-S-CoB -> 2 CO2 + Reducedferredoxin + CoM + HTP  (cytosol)
   Genes: ((mmp0825 or mmp1697) and ((mmp1053 and mmp1054) or (mmp1155 and mmp1154))) and ((mmp0138 and mmp0139) or (mmp1297 and mmp1298)) and (mmp1696 or mmp0821)

86. Carbon monoxide dehydrogenase (CODH_ACS)
   2 H + CO2 + CoA + Reducedferredoxin + 5-Methyl-H4MPT <-> Acetyl-CoA + H2O + Oxidizedferredoxin + H4MPT  (cytosol)
   Genes: mmp0979 and mmp0980 and mmp0981 and mmp0982 and mmp0983 and mmp0984 and mmp0985

87. b-ketoacyl synthetase (n-C14:0) (rxn05744_c0), EC 2.3.1.41
   17 H + Acetyl-CoA + 12 NADPH + 6 Malonyl-CoA -> 6 CO2 + 7 CoA + 5 H2O + 12 NADP + Myristic_acid  (cytosol)

88. fatty acid synthase (n-C16:0) (rxn09433_c0), EC 2.3.1.85
   3 H + 2 NADPH + Myristic_acid + Malonyl-CoA -> CO2 + CoA + H2O + 2 NADP + Palmitate  (cytosol)

89. fatty acid synthase (n-C18:0) (rxn09429_c0), EC 2.3.1.85
   3 H + 2 NADPH + Palmitate + Malonyl-CoA -> CO2 + CoA + H2O + 2 NADP + Octadecanoate (n-C18:0)  (cytosol)

90. Lysophospholipase L2 (2-acylglycerophosphotidate, n-C18:0) (rxn08822_c0), EC 3.1.1.5
   H + Octadecanoate (n-C18:0) + Glycerol-3-phosphate -> H2O + 2-octadecanoyl-sn-glycerol_3-phosphate  (cytosol)

91. Phospholipase A1 (phosphatidate, n-C18:0) (periplasm) (rxn09128_c0), EC 3.1.1.32
   H + Octadecanoate (n-C18:0) + 2-octadecanoyl-sn-glycerol_3-phosphate -> H2O + 1_2-dioctadecanoyl-sn-glycerol_3-phosphate  (cytosol)
   Genes: mmp0276

92. CDP-diacylglycerol synthetase (n-C18:0) (rxn08311_c0), EC 2.7.7.41
   CTP + 1_2-dioctadecanoyl-sn-glycerol_3-phosphate <-> PPi + CDP-1_2-dioctadecanoylglycerol  (cytosol)
   Genes: mmp1698

93. Phosphatidylserine syntase (n-C18:0) (rxn09210_c0), EC 2.7.8.8
   L-Serine + CDP-1_2-dioctadecanoylglycerol -> H + CMP + phosphatidylserine_dioctadecanoyl  (cytosol)
   Genes: mmp1171

94. Phosphatidylserine decarboxylase (n-C18:0) (rxn09202_c0), EC 4.1.1.65
   2 H + phosphatidylserine_dioctadecanoyl -> CO2 + phosphatidylethanolamine_dioctadecanoyl  (cytosol)

95. Phosphatidylglycerol synthase (n-C18:0) (rxn09113_c0), EC 2.7.8.5
   CDP-1_2-dioctadecanoylglycerol + Glycerol-3-phosphate -> CMP + Phosphatidylglycerophosphate_dioctadecanoyl  (cytosol)

96. phosphatidylglycerol phosphate phosphatase (n-C18:0) (rxn09106_c0), EC 3.1.3.27
   H2O + Phosphatidylglycerophosphate_dioctadecanoyl -> H + Phosphate + Phosphatidylglycerol_dioctadecanoyl  (cytosol)
   Genes: mmp1631

97. stearoyl-cardiolipin synthase (rxn10336_c0)
   2 Phosphatidylglycerol_dioctadecanoyl -> Glycerol + Stearoylcardiolipin_B._subtilis  (cytosol)

98. fatty acid synthase (n-C14:0) (rxn09437_c0), EC 2.3.1.85
   CO2 + CoA + H2O + 2 NADP + Myristic_acid -> 3 H + 2 NADPH + ddca + Malonyl-CoA  (cytosol)

99. acyl-[acyl-carrier-protein] synthetase  (n-C12:0) (rxn08020_c0), EC 6.2.1.20
   H + ATP + ACP + ddca -> PPi + AMP + Dodecanoyl-ACP  (cytosol)

100. 3-hydroxy-myristoyl-ACP synthesis (rxn10100_c0)
   2 H + NADPH + Malonyl-acyl-carrierprotein- + Dodecanoyl-ACP -> CO2 + NADP + ACP + HMA  (cytosol)

101. C180SN (rxn10954_c0)
   7 CO2 + 8 H2O + 16 NADP + 7 ACP + Octadecanoyl-ACP -> 23 H + 16 NADPH + 7 Malonyl-acyl-carrierprotein- + Acetoacetyl-ACP  (cytosol)

102. 5-methyl-hexanoyl-ACP:malonyl-[acyl-carrier-protein] C-acyltransferase (decarboxylating) (rxn05388_c0), EC 2.3.1.0
   H + 5-methyl-hexanoyl-ACP + Malonyl-acyl-carrierprotein- -> CO2 + ACP + 7-methyl-3-oxo-octanoyl-ACP  (cytosol)
   Genes: mmp1211